One subsystem of AGORA2 Streptococcus agalactiae GB00092, a genome-scale metabolic model of Streptococcus agalactiae GB00092, version 2.01: 6 reactions and 6 genes.

reaction | equation | compartment | EC | gene rule | PMID
5-Hydroxy-L-Tryptophan Decarboxy-Lyase | 5-hydroxy-L-tryptophan + H+ → CO2 + Serotonin | cytosol | 4.1.1.28 | SAG0309_RS117340 or WP_000019267.1 | -
5-Hydroxykynurenamine Decarboxy-Lyase | 5-hydroxykynurenine + H+ → 5-Hydroxykynurenamine + CO2 | cytosol | 4.1.1.28 | WP_000019267.1 or SAG0309_RS117340 | -
Acetyl Coenzyme A C-Acetyltransferase | 2 Acetyl-CoA ⇌ Acetoacetyl-CoA + CoA | cytosol | 2.3.1.9 | SAG0309_RS121650 or (WP_000796107.1 or SAG0309_RS121650) | -
5-(2-Formylethyl)-4,6-dihydroxypicolinate: NADP+ Oxidoreductase | 5-(beta-Formylethyl)-4,6-dihydroxypicolinate + H2O + NADP+ ⇌ 5-(beta-Carboxyethyl)-4,6-dihydroxypicolinate + 2 H+ + NADPH | cytosol | - | SAG0309_RS113205 or WP_000542446.1 | -
5-(2-Formylethyl)-4,6-dihydroxypicolinate: NAD+ Oxidoreductase | 5-(beta-Formylethyl)-4,6-dihydroxypicolinate + H2O + NAD+ ⇌ 5-(beta-Carboxyethyl)-4,6-dihydroxypicolinate + 2 H+ + NADH | cytosol | - | WP_000542446.1 or SAG0309_RS113205 | -
L-Tryptophan Decarboxy-Lyase | H+ + L-tryptophan → CO2 + Tryptamine | cytosol | 4.1.1.28 | SAG0309_RS117340 or WP_000019267.1 | -

Genes: SAG0309_RS117340, WP_000019267.1, SAG0309_RS121650, WP_000796107.1, SAG0309_RS113205, WP_000542446.1

Subsystem: Tryptophan metabolism